Anaplerotic Reactions in an organism or community that the file does not name
Subsystem of 1114 (emmaatlls/git_repository_emma), a genome-scale metabolic model of an organism or community that the file does not name. It holds 4 reactions and 5 genes.
The model file names no subsystems; reactions are grouped by the subsystem or pathway that their identifiers have in BiGG, VMH, KEGG or MetaCyc, so a group may be only a fragment of its pathway.

1. Isocitrate lyase (ICL), EC 4.1.3.1
   Isocitrate => Glyoxylate + Succinate  (cytosol)
   Genes: OCMEHE_02432

2. Malate synthase (MALS), EC 2.3.3.9
   Acetyl-CoA + Glyoxylate + H2O => CoA + H+ + L-Malate  (cytosol)
   Genes: OCMEHE_02433

3. Inorganic diphosphatase (PPA), EC 3.6.1.1
   H2O + Diphosphate => H+ + 2 Phosphate  (cytosol)
   Genes: OCMEHE_00303 or OCMEHE_00837

4. Phosphoenolpyruvate carboxykinase (PPCK), EC 4.1.1.49
   ATP + Oxaloacetate => ADP + CO2 + Phosphoenolpyruvate  (cytosol)
   Genes: OCMEHE_00013